Cardiolipin Biosynthesis CL(12:0/i-12:0/i-13:0/19:0) (SMP0192954)

Organism: Homo sapiens
Category: Metabolite Pathway / Metabolic

Description:
Cardiolipin (CL) is an important component of the inner mitochondrial membrane where it constitutes about 20% of the total lipid composition. It is essential for the optimal function of numerous enzymes that are involved in mitochondrial energy metabolism (Wikipedia). Cardiolipin biosynthesis occurs mainly in the mitochondria, but there also exists an alternative synthesis route for CDP-diacylglycerol that takes place in the endoplasmic reticulum. This second route may supplement this pathway. All membrane-localized enzymes are coloured dark green in the image. First, dihydroxyacetone phosphate (or glycerone phosphate) from glycolysis is used by the cytosolic enzyme glycerol-3-phosphate dehydrogenase [NAD(+)] to synthesize sn-glycerol 3-phosphate. Second, the mitochondrial outer membrane enzyme glycerol-3-phosphate acyltransferase esterifies an acyl-group to the sn-1 position of sn-glycerol 3-phosphate to form 1-acyl-sn-glycerol 3-phosphate (lysophosphatidic acid or LPA). Third, the enzyme 1-acyl-sn-glycerol-3-phosphate acyltransferase converts LPA into phosphatidic acid (PA or 1,2-diacyl-sn-glycerol 3-phosphate) by esterifying an acyl-group to the sn-2 position of the glycerol backbone. PA is then transferred to the inner mitochondrial membrane to continue cardiolipin synthesis. Fourth, magnesium-dependent phosphatidate cytidylyltransferase catalyzes the conversion of PA into CDP-diacylglycerol. Fifth, CDP-diacylglycerol--glycerol-3-phosphate 3-phosphatidyltransferase synthesizes phosphatidylglycerophosphate (PGP). Sixth, phosphatidylglycerophosphatase and protein-tyrosine phosphatase dephosphorylates PGP to form phosphatidylglycerol (PG). Last, cardiolipin synthase catalyzes the synthesis of cardiolipin by transferring a phosphatidyl group from a second CDP-diacylglycerol to PG. It requires a divalent metal cation cofactor.

Reactions among these elements:
1. Dihydroxyacetone phosphate + NADH => Glycerol 3-phosphate + NAD; catalyst: Glycerol-3-phosphate dehydrogenase [NAD(+)], cytoplasmic (GPD1)
2. Lauroyl-CoA + Glycerol 3-phosphate => Coenzyme A + LysoPA(12:0/0:0); catalyst: Glycerol-3-phosphate acyltransferase (GPAM), glycerol-3-phosphate acyltransferase

Proteins:
Glycerol-3-phosphate dehydrogenase [NAD(+)], cytoplasmic (GPD1, P21695); 1-Acyl-sn-glycerol-3-phosphate acyltransferase epsilon (AGPAT5, Q9NUQ2); Phosphatidate cytidylyltransferase 2 (CDS2, O95674); CDP-diacylglycerol--glycerol-3-phosphate 3-phosphatidyltransferase, mitochondrial (PGS1, Q32NB8); Phosphatidylglycerophosphatase and protein-tyrosine phosphatase 1 (PTPMT1, Q8WUK0); Cardiolipin synthase (CRLS1, Q9UJA2); Glycerol-3-phosphate acyltransferase

Genes in the diagram:
GPAM

Metabolites:
Coenzyme A; Cytidine monophosphate; Cytidine triphosphate; Dihydroxyacetone phosphate; Glycerol 3-phosphate; Hydrogen Ion; Isododecanoyl-CoA; Lauroyl-CoA; LysoPA(12:0/0:0); NAD; NADH; PG(16:0/16:0); Phosphate; Pyrophosphate; Water

References:
PMID 16678169, PMID 21173190, PMID 22409430, PMID 16460752, PMID 24549054, PMID 7772607, PMID 14702039, PMID 17974005